Cardiolipin Biosynthesis CL(18:0/18:1(9Z)/18:3(9Z,12Z,15Z)/20:0) (SMP0084493, PW085511)

Organism: Caenorhabditis elegans
Category: Metabolite Pathway / Metabolic

Summary
Cardiolipin (CL) is an important component of the inner mitochondrial membrane where it constitutes about 20% of the total lipid composition. It is essential for the optimal function of numerous enzymes that are involved in mitochondrial energy metabolism (Wikipedia). Cardiolipin biosynthesis occurs mainly in the mitochondria, but there also exists an alternative synthesis route for CDP-diacylglycerol that takes place in the endoplasmic reticulum. This second route may supplement this pathway. All membrane-localized enzymes are coloured dark green in the image. First, dihydroxyacetone phosphate (or glycerone phosphate) from glycolysis is used by the cytosolic enzyme glycerol-3-phosphate dehydrogenase [NAD(+)] to synthesize sn-glycerol 3-phosphate. Second, the mitochondrial outer membrane enzyme glycerol-3-phosphate acyltransferase esterifies an acyl-group to the sn-1 position of sn-glycerol 3-phosphate to form 1-acyl-sn-glycerol 3-phosphate (lysophosphatidic acid or LPA). Third, the enzyme 1-acyl-sn-glycerol-3-phosphate acyltransferase converts LPA into phosphatidic acid (PA or 1,2-diacyl-sn-glycerol 3-phosphate) by esterifying an acyl-group to the sn-2 position of the glycerol backbone. PA is then transferred to the inner mitochondrial membrane to continue cardiolipin synthesis. Fourth, magnesium-dependent phosphatidate cytidylyltransferase catalyzes the conversion of PA into CDP-diacylglycerol. Fifth, CDP-diacylglycerol--glycerol-3-phosphate 3-phosphatidyltransferase synthesizes phosphatidylglycerophosphate (PGP). Sixth, phosphatidylglycerophosphatase and protein-tyrosine phosphatase dephosphorylates PGP to form phosphatidylglycerol (PG). Last, cardiolipin synthase catalyzes the synthesis of cardiolipin by transferring a phosphatidyl group from a second CDP-diacylglycerol to PG.

Steps
1. NADH + Dihydroxyacetone phosphate + Hydrogen Ion => NAD + Glycerol 3-phosphate; enzyme: Glycerol-3-phosphate dehydrogenase [NAD(+)], cytoplasmic (gpdh-2)
2. Stearoyl-CoA + Glycerol 3-phosphate => Coenzyme A + LPA(18:0/0:0); enzyme: Probable glycerol-3-phosphate acyltransferase, mitochondrial (acl-6)
3. LPA(18:0/0:0) + Oleoyl-CoA => Coenzyme A + PA(18:0/18:1(9Z)); enzyme: Putative 1-acyl-sn-glycerol-3-phosphate acyltransferase acl-1 (acl-1)
4. Transport: PA(18:0/18:1(9Z)) [Mitochondrial Outer Membrane] => PA(18:0/18:1(9Z)) [Mitochondrial Inner Membrane]
5. Cytidine triphosphate + PA(18:0/18:1(9Z)) => CDP-DG(18:0/18:1(9Z)) + Pyrophosphate; enzyme: Phosphatidate cytidylyltransferase (cdgs-1); EC 2.7.7.41
6. CDP-DG(18:0/18:1(9Z)) + Glycerol 3-phosphate => Cytidine monophosphate + PGP(18:0/18:1(9Z)); enzyme: CDP-diacylglycerol--glycerol-3-phosphate 3-phosphatidyltransferase (pgs-1); EC 2.7.8.5
7. Water + PGP(18:0/18:1(9Z)) => PG(18:0/18:1(9Z)) + Phosphate; enzyme: Uncharacterized protein (F13D11.3)
8. PG(18:0/18:1(9Z)) + CDP-DG(18:3(9Z,12Z,15Z)/20:0) => Cytidine monophosphate + CL(18:0/18:1(9Z)/18:3(9Z,12Z,15Z)/20:0); enzyme: Probable cardiolipin synthase (CMP-forming) (crls-1)

Linked pathways
Glycolysis via Dihydroxyacetone phosphate

Proteins
Probable glycerol-3-phosphate dehydrogenase 2 (gpdh-2, P34517); Probable cardiolipin synthase (CMP-forming) (crls-1, O01916); Uncharacterized protein (F13D11.3, Q19388); CDP-diacylglycerol--glycerol-3-phosphate 3-phosphatidyltransferase (pgs-1, Q9BL79); Phosphatidate cytidylyltransferase (cdgs-1, P53439); Putative 1-acyl-sn-glycerol-3-phosphate acyltransferase acl-1 (acl-1, Q93841); Probable glycerol-3-phosphate acyltransferase, mitochondrial (acl-6, Q22949)

Metabolites
CDP-DG(18:0/18:1(9Z)); CDP-DG(18:3(9Z,12Z,15Z)/20:0); CL(18:0/18:1(9Z)/18:3(9Z,12Z,15Z)/20:0); Coenzyme A; Cytidine monophosphate; Cytidine triphosphate; Dihydroxyacetone phosphate; Glycerol 3-phosphate; Hydrogen Ion; LPA(18:0/0:0); NAD; NADH; Oleoyl-CoA; PA(18:0/18:1(9Z)); PG(18:0/18:1(9Z)); PGP(18:0/18:1(9Z)); Phosphate; Pyrophosphate; Stearoyl-CoA; Water

References
PMID 22409430, PMID 28978773, PMID 26121959, PMID 7906398, PMID 9851916, PMID 24449268